A KEGG organism pathway
Organism: Francisella tularensis subsp. novicida DPG 3A-IS (Prokaryotes > Bacteria > other Gammaproteobacteria > Francisella)
The steps and any description are KEGG's general ones. This genome's genes are matched to them by orthology.

Reactions:
  Ammonia => L-Glutamine. ATP + L-Glutamate + Ammonia <=> ADP + Orthophosphate + L-Glutamine (R00253, EC 6.3.1.2). Catalysed by glutamine synthetase: CH70_1918.
  L-Glutamine => Carbamoyl phosphate. 2 ATP + L-Glutamine + HCO3- + H2O <=> 2 ADP + Orthophosphate + L-Glutamate + Carbamoyl phosphate (R00575, EC 6.3.5.5). Catalysed by carbamoyl-phosphate synthase large subunit: carB (CH70_92); carbamoyl-phosphate synthase small subunit: carA (CH70_91).
  L-Glutamate <=> Ammonia. L-Glutamate + NADP+ + H2O <=> 2-Oxoglutarate + Ammonia + NADPH + H+ (R00248, EC 1.4.1.4). Catalysed by glutamate dehydrogenase (NADP+): gdh (CH70_384).
  L-Glutamine => Ammonia. L-Glutamine + H2O <=> L-Glutamate + Ammonia (R00256, EC 3.5.1.2, 6.3.5.5). Catalysed by glutaminase: glsA (CH70_1919); carbamoyl-phosphate synthase large subunit: carB; carbamoyl-phosphate synthase small subunit: carA.
  2-Oxoglutarate => L-Glutamate. L-Aspartate + 2-Oxoglutarate <=> Oxaloacetate + L-Glutamate (R00355, EC 2.6.1.1). Catalysed by aspartate aminotransferase: CH70_179, CH70_1667, CH70_783.

The pathway described above: Arginine biosynthesis - Francisella tularensis subsp. novicida DPG 3A-IS
KEGG pathway fty00220
Class: Metabolism > Amino acid metabolism
